Lactobacillus reuteri strain KLR3004 (Tjmoutinho/Lactobacillus): Limonene and pinene degradation
Organism: Limosilactobacillus reuteri
3 reactions and 2 genes.
The model file names no subsystems; reactions are grouped by the subsystem or pathway that their identifiers have in BiGG, VMH, KEGG or MetaCyc, so a group may be only a fragment of its pathway.

- H2O + NAD + trans-2-Methyl-5-isopropylhexa-2,5-dienal <=> NADH + 2 H+ + trans-2-Methyl-5-isopropylhexa-2,5-dienoic acid in the cytosol. trans-2-Methyl-5-isopropylhexa-2,5-dienal dehydrogenase (EC 1.2.1.-), encoded by 1598_._301_._peg_._1547.
- H2O + NAD + cis-2-Methyl-5-isopropylhexa-2,5-dienal <=> NADH + 2 H+ + cis-2-Methyl-5-isopropylhexa-2,5-dienoic acid in the cytosol. cis-2-Methyl-5-isopropylhexa-2,5-dienal dehydrogenase (EC 1.2.1.-), encoded by 1598_._301_._peg_._1547.
- H2O + 4-Isopropenyl-2-oxy-cyclohexanecarboxyl-CoA <=> H+ + 3-Isopropenylpimelyl-CoA in the cytosol. rxn04238 (EC 3.7.1.-), encoded by 1598_._301_._peg_._554.

Genes: 1598_._301_._peg_._1547, 1598_._301_._peg_._554